TRUNC_100 (petemeng/metagenomics-best-practices): genome-scale metabolic model of an organism or community that the file does not name (continued)
- L-proline biosynthesis I: 3, 2
- L-alanine degradation II (to D-lactate): 3, 3
- L-glutamine biosynthesis I: 3, 1
- mycolyl-arabinogalactan-peptidoglycan complex biosynthesis: 3, 2
- UDP-alpha-D-galactose biosynthesis: 3, 2
- heme b biosynthesis II (oxygen-independent): 3, 2
- purine nucleobases degradation I (anaerobic): 3, 2
- UDP-N-acetyl-alpha-D-mannosaminouronate biosynthesis: 3, 1
- Salmonella enterica serotype O:54 O antigen biosynthesis: 3, 1
- Escherichia coli serotype O:85/Salmonella enterica serotype O:17 O antigen biosynthesis: 3, 1
- Escherichia coli serotype O:1B/Salmonella enterica serotype O:42 O antigen biosynthesis: 3, 1
- dipicolinate biosynthesis: 3, 3
- selenate reduction: 3, 3
- PWY1ZNC-1: 3, 3
- thiamine diphosphate biosynthesis II (Bacillus): 3, 2
- thiamine diphosphate biosynthesis I (E. coli): 3, 2
- L-homocysteine biosynthesis: 3, 3
- S-methyl-5-thio-alpha-D-ribose 1-phosphate degradation II: 3, 3
- S-methyl-5-thio-alpha-D-ribose 1-phosphate degradation III: 3, 3
- epoxysqualene biosynthesis: 3, 1
- hopanoid biosynthesis (bacteria): 3, 2
- 1,2-dichloroethane degradation: 3, 1
- D-xylose degradation IV: 3, 3
- D-sorbitol degradation I: 3, 1
- sucrose degradation VII (sucrose 3-dehydrogenase): 3, 1
- sucrose degradation I (sucrose phosphotransferase): 3, 1
- CMP-legionaminate biosynthesis I: 3, 3
- beta-(1,4)-mannan degradation: 3, 2
- beta-1,4-D-mannosyl-N-acetyl-D-glucosamine degradation: 3, 2
- PWY3O-1743: 3, 2
- putrescine degradation V: 3, 1
- reductive acetyl coenzyme A pathway I (homoacetogenic bacteria): 3, 1
- LWP-GS: 3, 1
- formate assimilation into 5,10-methylenetetrahydrofolate: 3, 1
- 2'-deoxy-alpha-D-ribose 1-phosphate degradation: 3, 1
- 5-aminoimidazole ribonucleotide biosynthesis I: 3, 3
- 5-aminoimidazole ribonucleotide biosynthesis II: 3, 3
- pyrimidine ribonucleosides salvage III: 3, 1
- L-alanine biosynthesis I: 3, 1
- L-leucine degradation IV (Stickland reaction): 3, 1
- L-valine degradation III (oxidative Stickland reaction): 3, 1
- PWY-8184: 3, 1
- L-leucine degradation V (oxidative Stickland reaction): 3, 1
- mono-trans, poly-cis decaprenyl phosphate biosynthesis: 3, 1
- N-acetylneuraminate and N-acetylmannosamine degradation II: 3, 1
- formaldehyde oxidation VII (THF pathway): 3, 1
- 4-methylphenol degradation to protocatechuate: 3, 3
- D-arabinose degradation I: 3, 2
- L-threonine biosynthesis: 3, 2
- L-tyrosine biosynthesis II: 3, 4
- L-tyrosine biosynthesis III: 3, 4
- methylglyoxal degradation I: 3, 3
- D-galactarate degradation I: 3, 2
- D-glucarate degradation I: 3, 2
- spermidine biosynthesis I: 3, 1
- pyrimidine deoxyribonucleosides degradation: 3, 1
- thiamine diphosphate biosynthesis III (Staphylococcus): 3, 3
- thiamine salvage IV (yeast): 3, 3
- 1,2-propanediol biosynthesis from lactate (engineered): 3, 1
- dTDP-D-desosamine biosynthesis: 3, 2
- dTDP-4-O-demethyl-beta-L-noviose biosynthesis: 3, 3
- dTDP-N-acetylviosamine biosynthesis: 3, 2
- dTDP-L-daunosamine biosynthesis: 3, 3
- dTDP-sibirosamine biosynthesis: 3, 3
- 1,4-dichlorobenzene degradation: 3, 1
- gamma-hexachlorocyclohexane degradation: 3, 1
- resorcinol degradation: 3, 1
- 4-nitrophenol degradation II: 3, 1
- 4-sulfocatechol degradation: 3, 1
- 3,5-dichlorocatechol degradation: 3, 1
- 4-chlorocatechol degradation: 3, 1
- 3-chlorocatechol degradation I (ortho): 3, 1
- 4,5-dichlorocatechol degradation: 3, 1
- 3,4,6-trichlorocatechol degradation: 3, 1
- chlorosalicylate degradation: 3, 1
- 2,4,6-trichlorophenol degradation: 3, 1
- 3-chlorocatechol degradation II (ortho): 3, 1
- 2,4,5-trichlorophenoxyacetate degradation: 3, 1
- 4-aminophenol degradation: 3, 1
- gamma-resorcylate degradation II: 3, 1
- gamma-resorcylate degradation I: 3, 1
- biotin biosynthesis from 8-amino-7-oxononanoate I: 3, 3
- cob(II)yrinate a,c-diamide biosynthesis II (late cobalt incorporation): 3, 1
- heme b biosynthesis IV (Gram-positive bacteria): 3, 2
- nonaprenyl diphosphate biosynthesis I: 3, 1
- plastoquinol-9 biosynthesis II: 3, 2
- vanillin and vanillate degradation I: 3, 1
- vanillin and vanillate degradation II: 3, 1
- menaquinol-8 biosynthesis: 3, 1
- menaquinol-7 biosynthesis: 3, 1
- menaquinol-9 biosynthesis: 3, 1
- menaquinol-6 biosynthesis: 3, 1
- menaquinol-10 biosynthesis: 3, 1
- menaquinol-11 biosynthesis: 3, 1
- menaquinol-12 biosynthesis: 3, 1
- menaquinol-13 biosynthesis: 3, 1
- menaquinol-4 biosynthesis I: 3, 1
- protein S-nitrosylation and denitrosylation: 3, 1
- thioredoxin pathway: 3, 1
- biotin-carboxyl carrier protein assembly: 3, 4
- mupirocin biosynthesis: 3, 6
- glutathione-glutaredoxin redox reactions: 3, 0
- pyruvate fermentation to acetoin III: 2, 2
- homospermidine biosynthesis II: 2, 1
- NA-F0F1ATPSYN: 2, 4
- PI-ABC-TRANS: 2, 7
- molybdenum cofactor biosynthesis: 2, 4
- arsenate detoxification I: 2, 7
- NAD biosynthesis III (from nicotinamide): 2, 0
- NAD salvage pathway IV (from nicotinamide riboside): 2, 0
- flavin biosynthesis IV (mammalian): 2, 1
- S-adenosyl-L-methionine biosynthesis: 2, 1
- L-rhamnose degradation II: 2, 1
- L-lactaldehyde degradation (aerobic): 2, 1
- L-malate degradation II: 2, 1
- protocatechuate degradation I (meta-cleavage pathway): 2, 2
- L-serine degradation: 2, 1
- sulfoacetaldehyde degradation I: 2, 2
- sulfolactate degradation II: 2, 2
- L-glutamate biosynthesis II: 2, 2
- L-glutamate degradation X: 2, 2
- L-arabinose degradation III: 2, 2
- D-xylose degradation V: 2, 2
- teichuronic acid biosynthesis (B. subtilis 168): 2, 2
- glycine degradation (Stickland reaction): 2, 1
- L-threonine degradation II: 2, 2
- 6-hydroxymethyl-dihydropterin diphosphate biosynthesis III (Chlamydia): 2, 1
- crotonyl-CoA/ethylmalonyl-CoA/hydroxybutyryl-CoA cycle (engineered): 2, 1
- ectoine biosynthesis: 2, 2
- spermidine biosynthesis II: 2, 2
- PWY-6559-2: 2, 2
- norspermidine biosynthesis: 2, 2
- grixazone biosynthesis: 2, 2
- L-methionine biosynthesis IV: 2, 2
- cremeomycin biosynthesis: 2, 2
- L-asparagine biosynthesis I: 2, 1
- dissimilatory sulfate reduction I (to hydrogen sufide)): 2, 2
- sulfite oxidation III: 2, 2
- sulfate activation for sulfonation: 2, 2
- 4-hydroxyphenylacetate degradation: 2, 1
- glycine biosynthesis IV: 2, 0
- L-threonine degradation IV: 2, 0
- D-mannose degradation I: 2, 1
- urea degradation I: 2, 2
- PWY3: 2, 1
- beta-alanine degradation II: 2, 1
- glycine biosynthesis I: 2, 1
- 4-hydroxy-2(1H)-quinolone biosynthesis: 2, 2
- PRPP biosynthesis: 2, 1
- RIB5PISOM-RXN-PWY: 2, 1
- GAPDHSYNEC-RXN-PWY: 2, 1
- pyrimidine ribonucleosides salvage II: 2, 1
- tetrahydromethanopterin biosynthesis: 2, 1
- ethylene glycol degradation: 2, 1
- S-methyl-5'-thioadenosine degradation II: 2, 1
- 5'-deoxyadenosine degradation I: 2, 1
- 2-deoxy-D-glucose 6-phosphate degradation: 2, 1
- trans, trans-farnesyl diphosphate biosynthesis: 2, 1
- 4-aminobenzoate biosynthesis: 2, 2
- 3-dehydroquinate biosynthesis I: 2, 2
- coumarins biosynthesis (engineered): 2, 1
- L-arginine degradation VIII (arginine oxidase pathway): 2, 2
- L-arginine degradation XI: 2, 1
- L-arginine degradation IX (arginine:pyruvate transaminase pathway): 2, 2
- Entner-Doudoroff shunt: 2, 1
- pyrimidine deoxyribonucleosides salvage: 2, 1
- cyclohexanol degradation: 2, 2
- dTDP-D-forosamine biosynthesis: 2, 2
- dTDP-3-acetamido-alpha-D-fucose biosynthesis: 2, 2
- dTDP-D-olivose, dTDP-D-oliose and dTDP-D-mycarose biosynthesis: 2, 2
- dTDP-L-olivose biosynthesis: 2, 2
- dTDP-L-mycarose biosynthesis: 2, 2
- dTDP-L-megosamine biosynthesis: 2, 2
- dTDP-D-beta-fucofuranose biosynthesis: 2, 2
- dTDP-3-acetamido-3,6-dideoxy-alpha-D-glucose biosynthesis: 2, 2
- dTDP-6-deoxy-alpha-D-allose biosynthesis: 2, 2
- dTDP-alpha-D-mycaminose biosynthesis: 2, 2
- dTDP-beta-L-4-epi-vancosamine biosynthesis: 2, 2
- dTDP-beta-L-digitoxose biosynthesis: 2, 2
- dTDP-D-ravidosamine and dTDP-4-acetyl-D-ravidosamine biosynthesis: 2, 2
- quinate degradation II: 2, 2
- glycine betaine biosynthesis I (Gram-negative bacteria): 2, 1
- choline degradation I: 2, 1
- glycine betaine biosynthesis II (Gram-positive bacteria): 2, 1
- biotin biosynthesis from 8-amino-7-oxononanoate II: 2, 2
- biotin biosynthesis from 8-amino-7-oxononanoate III: 2, 2
- 3,8-divinyl-chlorophyllide a biosynthesis II (anaerobic): 2, 1
- CDP-4-dehydro-3,6-dideoxy-D-glucose biosynthesis: 2, 1
- L-selenocysteine biosynthesis I (bacteria): 2, 2
- 4-nitrotoluene degradation II: 2, 1
- 4-chloronitrobenzene degradation: 2, 1
- 2-amino-3-carboxymuconate semialdehyde degradation to 2-hydroxypentadienoate: 2, 1
- 2-aminophenol degradation: 2, 1
- formaldehyde oxidation V (bacillithiol-dependent): 2, 1
- formaldehyde oxidation III (mycothiol-dependent): 2, 1
- conversion of succinate to propanoate: 2, 1
- PYR-TO-BUT-NADPH: 2, 1
- 4-coumarate degradation (anaerobic): 2, 1
- 4-coumarate degradation (aerobic): 2, 1
- trans-caffeate degradation (aerobic): 2, 1
- candicidin biosynthesis: 2, 2
- NADH to cytochrome bo oxidase electron transfer II: 2, 11
- NADH to cytochrome bd oxidase electron transfer II: 2, 11
- nitrate reduction VIIIb (dissimilatory): 2, 11
- 4-amino-2-methyl-5-diphosphomethylpyrimidine biosynthesis: 2, 1
- glycolate and glyoxylate degradation II: 2, 4
- glycolate and glyoxylate degradation III: 2, 4
- ammonia oxidation III: 2, 4
- NADH repair (prokaryotes): 2, 1
- NADPH repair (prokaryotes): 2, 1
- molybdopterin biosynthesis: 2, 3
- [2Fe-2S] iron-sulfur cluster biosynthesis: 2, 3
- tRNA-uridine 2-thiolation and selenation (bacteria): 2, 3
- bis(guanylyl molybdopterin) cofactor sulfurylation: 2, 3
- cytidylyl molybdenum cofactor sulfurylation: 2, 3
- L-alanine biosynthesis III: 2, 3
- BACTERIOFERRITIN-PWY: 1, 1
- dipyrromethane cofactor biosynthesis: 1, 1
- arsenate detoxification III (mycothiol): 1, 4
- arsenate detoxification II: 1, 4
- roxarsone degradation I: 1, 4
- PWY-8421: 1, 4
- PWY-8422: 1, 4
- PWY-8423: 1, 4
- PWY2B4Q-9: 1, 4
- guadinomine B biosynthesis: 1, 1
- methylglyoxal degradation VII: 1, 1
- methylgallate degradation: 1, 1
- L-glutamate degradation I: 1, 1
- 4-aminobutanoate degradation V: 1, 1
- ethene biosynthesis IV (engineered): 1, 1
- L-glutamate degradation XI (reductive Stickland reaction): 1, 1
- L-glutamine degradation II: 1, 2
- L-glutamate biosynthesis III: 1, 2
- L-alanine biosynthesis II: 1, 1
- PWY-8189: 1, 1
- trans-4-hydroxy-L-proline degradation II: 1, 1
- D-galacturonate degradation II: 1, 1
- D-galactarate degradation II: 1, 1
- D-glucarate degradation II: 1, 1
- D-glucuronate degradation II: 1, 1
- L-lyxonate degradation: 1, 1
- coenzyme B biosynthesis: 1, 1
- FeMo cofactor biosynthesis: 1, 1
- oxalate degradation IV: 1, 2
- ethylene biosynthesis III (microbes): 1, 1
- UDP-alpha-D-glucuronate biosynthesis (from UDP-glucose): 1, 1
- CO2 fixation into oxaloacetate (anaplerotic): 1, 1
- glycine biosynthesis III: 1, 6
- L-alanine degradation IV: 1, 1
- CMP-N-acetylneuraminate biosynthesis II (bacteria): 1, 0
- UDP-N-acetyl-D-galactosamine biosynthesis I: 1, 1
- UDP-2,3-diacetamido-2,3-dideoxy-alpha-D-mannuronate biosynthesis: 1, 1
- UDP-N-acetyl-alpha-D-galactosaminuronate biosynthesis: 1, 1
- L-asparagine biosynthesis II: 1, 1
- PWY-8402: 1, 1
- PWY-8419: 1, 2
- glutathione biosynthesis: 1, 1
- ophthalmate biosynthesis: 1, 1
- 5,6-dimethylbenzimidazole biosynthesis I (aerobic): 1, 1
- roseoflavin biosynthesis: 1, 1
- D-cycloserine biosynthesis: 1, 2
- thiamine salvage I: 1, 1
- L-homophenylalanine biosynthesis: 1, 3
- staphyloxanthin biosynthesis: 1, 1
- 4,4'-diapolycopenedioate biosynthesis: 1, 1
- vancomycin resistance I: 1, 1
- PWY-8274: 1, 1
- 4-aminobutanoate degradation I: 1, 1
- N-methylpyrrolidone degradation: 1, 1
- nicotine degradation I (pyridine pathway): 1, 1
- 4-aminobutanoate degradation II: 1, 1
- nicotine degradation II (pyrrolidine pathway): 1, 1
- jadomycin biosynthesis: 1, 3
- 3-oxoadipate degradation: 1, 2
- 4-methylcatechol degradation (ortho cleavage): 1, 2
- glycerol degradation I: 1, 1
- thiosulfate oxidation I (to tetrathionate): 1, 2
- L-cysteine degradation III: 1, 3
- cytidine-5'-diphosphate-glycerol biosynthesis: 1, 2
- ascorbate glutathione cycle: 1, 2
- L-arginine degradation IV (arginine decarboxylase/agmatine deiminase pathway): 1, 1
- putrescine biosynthesis II: 1, 1
- putrescine biosynthesis I: 1, 1
- L-arginine degradation III (arginine decarboxylase/agmatinase pathway): 1, 1
- L-histidine degradation IV: 1, 1
- imidazole-lactate degradation: 1, 1
- 4-hydroxybenzoate biosynthesis II (bacteria): 1, 1
- phenolphthiocerol biosynthesis: 1, 1
- p-HBAD biosynthesis: 1, 1
- polybrominated phenols biosynthesis: 1, 1
- polybrominated dihydroxylated diphenyl ethers biosynthesis: 1, 1
- spongiadioxin C biosynthesis: 1, 1
- CMP-2-keto-3-deoxy-D-glycero-D-galacto-nononate biosynthesis: 1, 1
- UDP-alpha-D-galacturonate biosynthesis I (from UDP-D-glucuronate): 1, 1
- ARGDEGRAD-PWY2: 1, 1
- L-citrulline degradation: 1, 1
- PWY-8187: 1, 1
- UDP-beta-L-arabinose biosynthesis I (from UDP-alpha-D-xylose): 1, 1
- acinetobactin biosynthesis: 1, 1
- anguibactin biosynthesis: 1, 1
- vanchrobactin biosynthesis: 1, 1
- myxochelin A and B biosynthesis: 1, 1
- 4-deoxy-L-threo-hex-4-enopyranuronate degradation: 1, 0
- 3,6-anhydro-alpha-L-galactopyranose degradation: 1, 0
- tetrahydrofolate salvage from 5,10-methenyltetrahydrofolate: 1, 1
- geranyl diphosphate biosynthesis: 1, 1
- bacilysin biosynthesis: 1, 1
- chloramphenicol biosynthesis: 1, 1
- 3-dimethylallyl-4-hydroxybenzoate biosynthesis: 1, 1
- glucose degradation (oxidative): 1, 1
- L-ascorbate biosynthesis VI (engineered pathway): 1, 1
- chitin derivatives degradation: 1, 1
- geranylgeranyl diphosphate biosynthesis: 1, 1
- fucose degradation: 1, 1
- glycerol degradation III: 1, 2
- L-lysine degradation IV: 1, 1
- gentisate degradation II: 1, 1
- D-xylose degradation VI: 1, 1
- pyrimidine ribonucleosides degradation: 1, 1
- L-arabinose degradation V: 1, 1
- phenylethylamine degradation I: 1, 1
- phenylethylamine degradation II: 1, 1
- styrene degradation: 1, 1
- phenylethanol degradation: 1, 1
- TYR-DEG-4HPAC: 1, 1
- catechol degradation to 2-hydroxypentadienoate II: 1, 1
- protocatechuate degradation III (para-cleavage pathway): 1, 1
- 4-amino-3-hydroxybenzoate degradation: 1, 1
- 2,3-dihydroxybenzoate degradation: 1, 1
- phenylmercury acetate degradation: 1, 2
- spermine biosynthesis: 1, 0
- L-ascorbate biosynthesis III: 1, 1
- 2-keto-L-gulonate biosynthesis: 1, 1
- naphthalene degradation (aerobic): 1, 1
- carbaryl degradation: 1, 1
- D-galactonate degradation: 1, 1
- acrylate degradation: 1, 1
- propanoyl-CoA degradation II: 1, 1
- gallate biosynthesis: 1, 1
- quinate degradation I: 1, 1
- lanosterol biosynthesis: 1, 1
- 8-amino-7-oxononanoate biosynthesis III: 1, 3
- 8-amino-7-oxononanoate biosynthesis II: 1, 3
- galactitol degradation: 1, 0
- lactose and galactose degradation I: 1, 0
- N-acetyl-D-galactosamine degradation: 1, 0
- D-galactosamine and N-acetyl-D-galactosamine degradation: 1, 0
- fructose degradation: 1, 0
- CMP-3-deoxy-D-manno-octulosonate biosynthesis: 1, 1
- limonene degradation III (to perillate): 1, 1
- L-arginine degradation II (AST pathway): 1, 1
- lipid IVA biosynthesis: 1, 1
- lipid IVA biosynthesis (P. putida): 1, 1
- lipid IVA biosynthesis (P. gingivalis): 1, 1
- lipid IVA biosynthesis (generic): 1, 1
- lipid IVA biosynthesis (2,3-diamino-2,3-dideoxy-D-glucopyranose-containing): 1, 1
- lipid IVA biosynthesis (Vibrio cholerae serogroup O1 El Tor): 1, 1
- lipid IVA biosynthesis (H. pylori): 1, 1
- eumelanin biosynthesis: 1, 1
- nylon-6 oligomer degradation: 1, 1
- 4-aminobenzoate biosynthesis II: 1, 1
- benzoyl-CoA degradation II (anaerobic): 1, 2
- benzoyl-CoA degradation III (anaerobic): 1, 2
- trimethylamine degradation: 1, 1
- PWY-8292: 1, 1
- ADP-L-glycero-beta-D-manno-heptose biosynthesis: 1, 1
- bisphenol A degradation: 1, 0
- sulfoacetaldehyde degradation II: 1, 1
- putrescine degradation II: 1, 1
- bryostatin biosynthesis: 1, 5
- pederin biosynthesis: 1, 5
- PWY-8438: 1, 5
- acyl carrier protein metabolism: 1, 1
- acyl carrier protein activation: 1, 1
- petrobactin biosynthesis: 1, 1
- very long chain fatty acid biosynthesis I: 1, 1
- FD-NADH-OXIDO: 1, 0
- NADH to cytochrome bd oxidase electron transfer I: 1, 11
- NADH to cytochrome bo oxidase electron transfer I: 1, 11
- queuosine biosynthesis: 1, 1
- queuosine biosynthesis II (queuine salvage): 1, 1
- queuosine biosynthesis III (queuosine salvage): 1, 1
- cardiolipin biosynthesis I: 1, 1
- lipoate biosynthesis and incorporation III (Bacillus): 1, 1
- lipoate biosynthesis and incorporation I: 1, 1
- 2-O-alpha-mannosyl-D-glycerate degradation: 1, 1
- creatinine degradation III: 1, 1
- malonate degradation I (biotin-independent): 1, 0
- octaprenyl diphosphate biosynthesis: 1, 1
- all-trans-decaprenyl diphosphate biosynthesis: 1, 1
- L-arginine degradation VII (arginase 3 pathway): 1, 1
- L-ornithine degradation I (L-proline biosynthesis): 1, 1
- L-proline biosynthesis II (from arginine): 1, 1
- L-malate degradation I: 1, 1
- aminopropylcadaverine biosynthesis: 1, 1
- phenazine-1-carboxylate biosynthesis: 1, 1
- diazepinomicin biosynthesis: 1, 1
- phosphatidylinositol biosynthesis I (bacteria): 1, 1
- di-myo-inositol phosphate biosynthesis: 1, 1
- mycothiol biosynthesis: 1, 1
- arsenite oxidation I (respiratory): 1, 4
- arsenite to oxygen electron transfer (via azurin): 1, 4
- NADPH to cytochrome c oxidase via plastocyanin: 1, 4
- PWY1: 1, 4
- 5,6-dimethylbenzimidazole biosynthesis II (anaerobic): 1, 1
- PWY-8095: 1, 1
- PWY-8096: 1, 1
- PWY-8097: 1, 1
- PWY-8431: 1, 0
- D-serine degradation: 1, 0
- L-tryptophan degradation II (via pyruvate): 1, 0

Biomass reaction Bacterial Gram-negative biomass reaction: 34.9229 H2O + 0.00338811 TPP + 0.00338811 Putrescine + 0.00729445 Fe2+ + 0.00729445 fe3 + 40.1655 ATP + 0.00338811 NAD + 0.00338811 NADP + 0.00338811 CoA + 0.136423 UTP + 0.00338811 FAD + 0.145888 L-Methionine + 0.00338811 S-Adenosyl-L-methionine + 0.204842 L-Serine + 0.249808 L-Glutamate + 0.249808 L-Glutamine + 0.487625 L-Alanine + 0.00338811 Heme + 0.203372 GTP + 0.228824 L-Aspartate + 0.581552 Glycine + 0.325749 L-Lysine + 0.228824 L-Asparagine + 0.00338811 GSH + 0.00729445 Sulfate + 0.00338811 Riboflavin + 0.126318 CTP + 0.0539585 L-Tryptophan + 0.175865 L-Phenylalanine + 0.130899 L-Tyrosine + 0.240815 L-Threonine + 0.0869331 L-Cysteine + 0.00338811 Tetrahydrofolate + 0.00338811 10-Formyltetrahydrofolate + 0.00338811 5-Methyltetrahydrofolate + 0.280784 L-Arginine + 0.427671 L-Leucine + 0.0246833 dATP + 0.0899308 L-Histidine + 0.401691 L-Valine + 0.0254861 dCTP + 0.0254861 dGTP + 0.00338811 Spermidine + 0.0246833 TTP + 0.275788 L-Isoleucine + 0.00338811 Siroheme + 0.00729445 Cl- + 0.013799 Bactoprenyl diphosphate + 0.00729445 Mn2+ + 0.00729445 Zn2+ + 0.00729445 Co2+ + 0.00338811 ACP + 0.00729445 Ca2+ + 0.00729445 Cu2+ + 0.00729445 K+ + 0.209839 L-Proline + 0.00338811 Calomide + 0.00338811 Menaquinone 8 + 0.00338811 2-Demethylmenaquinone 8 + 0.00729445 Mg + 0.0104044 phosphatidylethanolamine dioctadecanoyl + 0.0104044 Diisoheptadecanoylphosphatidylethanolamine + 0.0104044 Dianteisoheptadecanoylphosphatidylethanolamine + 0.00338811 Pyridoxal phosphate + 0.0104044 Phosphatidylglycerol dioctadecanoyl + 0.0104044 Stearoylcardiolipin (B. subtilis) + 0.0104044 Diisoheptadecanoylphosphatidylglycerol + 0.0104044 Isoheptadecanoylcardiolipin (B. subtilis) + 0.0104044 Dianteisoheptadecanoylphosphatidylglycerol + 0.0104044 Anteisoheptadecanoylcardiolipin (B. subtilis) + 0.013799 core oligosaccharide lipid A + 0.013799 Peptidoglycan polymer (n subunits) => 40 H+ + 40 ADP + 39.9927 Phosphate + 0.731928 PPi + 0.00338811 Cobinamide + 0.00338811 apo-ACP + 0.00338811 Dimethylbenzimidazole + 0.013799 Peptidoglycan polymer (n-1 subunits) + Biomass